The Consensus Genome-Scale Metabolic Model of Yeast (hongzhonglu/digital_cell_course): Ubiquinone and other terpenoid-quinone biosynthesis
Organism: Saccharomyces cerevisiae S288C
5 reactions and 6 genes.

reaction | equation | compartment | EC | gene rule | PMID
4-hydroxybenzoate formation | 4-hydroxybenzoyl-CoA + H2O -> 4-hydroxybenzoate + CoA + H+ | mitochondrion | - | - | 11583838
geranylgeranyltranstransferase | geranylgeranyl diphosphate + isopentenyl diphosphate -> diphosphate + pentaprenyl diphosphate | cytoplasm | - | - | 15792955
quinone oxidoreductase | 2-hexaprenyl-6-methoxy-3-methyl-1,4-benzoquinone + H+ + NADH + oxygen -> 2-hexaprenyl-5-hydroxy-6-methoxy-3-methyl-1,4-benzoquinone + H2O + NAD | mitochondrion | 1.14.13.-, 2.1.1.114, 2.1.1.201, 2.1.1.64, 2.7.-.- | COQ4 [YDR204W] and COQ6 [YGR255C] and COQ9 [YLR201C] and COQ5 [YML110C] and COQ3 [YOL096C] and CAT5 [YOR125C] | -
hexaprenyldihydroxybenzoate methyltransferase | 2-hexaprenyl-5-hydroxy-6-methoxy-3-methyl-1,4-benzoquinone + H+ + S-adenosyl-L-methionine -> S-adenosyl-L-homocysteine + ubiquinol-6 | mitochondrion | 1.14.13.-, 2.1.1.114, 2.1.1.201, 2.1.1.64, 2.7.-.- | COQ4 [YDR204W] and COQ6 [YGR255C] and COQ9 [YLR201C] and COQ5 [YML110C] and COQ3 [YOL096C] and CAT5 [YOR125C] | -
chorismate pyruvate lyase | chorismate -> 4-hydroxybenzoate + pyruvate | cytoplasm | - | - | -